One subsystem of 888727.210 (emmamglass/PATHGENN), a genome-scale metabolic model of Eubacterium sulci ATCC 35585: 6 reactions and 4 genes.
The model file names no subsystems; reactions are grouped by the subsystem or pathway that their identifiers have in BiGG, VMH, KEGG or MetaCyc, so a group may be only a fragment of its pathway.
Gene identifiers with a prefix, such as euu:ADJ67_02330, appear to be sequence matches in KEGG and can belong to other species.

1. O-Phospho-4-hydroxy-L-threonine:2-oxoglutarate aminotransferase, EC 2.6.1.52
   4-(Phosphonooxy)-threonine + 2-Oxoglutarate ⇌ 2-Oxo-3-hydroxy-4-phosphobutanoate + L-Glutamate  (cytosol)
   Genes: euu:ADJ67_02330

2. O-Phospho-4-hydroxy-L-threonine phospho-lyase (adding water), EC 4.2.3.1
   H2O + 4-(Phosphonooxy)-threonine → 4-Hydroxy-L-threonine + Phosphate  (cytosol)
   Genes: led:BBK82_08800 or euu:ADJ67_03485

3. 1.4.3.5 (Plastidal)
   Pyridoxine phosphate + O2 → Pyridoxal phosphate + H2O2  (cytosol)
   Genes: csb:CLSA_c18200

4. 1.4.3.5 (Plastidal)
   Pyridoxamine phosphate + H2O + O2 → NH3 + Pyridoxal phosphate + H2O2  (cytosol)
   Genes: csb:CLSA_c18200

5. Pyridoxine:oxygen oxidoreductase (deaminating), EC 1.1.3.12, 1.4.3.5
   Pyridoxol + O2 → Pyridoxal + H2O2  (cytosol)
   Genes: csb:CLSA_c18200

6. Pyridoxamine:oxygen oxidoreductase (deaminating), EC 1.4.3.5
   PM + H2O + O2 → NH3 + H2O2 + Pyridoxal  (cytosol)
   Genes: csb:CLSA_c18200

Genes: euu:ADJ67_02330, led:BBK82_08800, euu:ADJ67_03485, csb:CLSA_c18200

Subsystem: Vitamin B6 metabolism